Folate Metabolism in an organism or community that the file does not name
Subsystem of NT5049 (franciscozorrilla/melanie_screen_GEMs), a genome-scale metabolic model of an organism or community that the file does not name. It holds 16 reactions and 17 genes.
The model file names no subsystems; reactions are grouped by the subsystem or pathway that their identifiers have in BiGG, VMH, KEGG or MetaCyc, so a group may be only a fragment of its pathway.

reaction | equation | compartment | EC | gene rule | PMID
AKP1: Alkaline phosphatase  Dihydroneopterin | 2-Amino-4-hydroxy-6-(erythro-1,2,3-trihydroxypropyl)dihydropteridine triphosphate + 3 H2O => Dihydroneopterin + 2 H+ + 3 Phosphate | cytosol | 3.1.3.1 | NZ_LR699004_1_1616 | -
DHFOR2: Dihydrofolate reductase | 7,8-Dihydrofolate + NADP+ <=> NADPH + Folate | cytosol | - | NZ_LR699004_1_2003 | -
FTCD: Formimidoyltransferase cyclodeaminase reversible | 2 H+ + 5forthf c => 5,10-Methenyltetrahydrofolate + Ammonium | cytosol | 4.3.1.4 | - | -
MTHFC: Methenyltetrahydrofolate cyclohydrolase | H2O + 5,10-Methenyltetrahydrofolate <=> 10-Formyltetrahydrofolate + H+ | cytosol | 3.5.4.9 | NZ_LR699004_1_2299 or NZ_LR699004_1_3296 or NZ_LR699004_1_361 | -
FTHFD: Formyltetrahydrofolate deformylase | 10-Formyltetrahydrofolate + H2O => Formate + H+ + 5,6,7,8-Tetrahydrofolate | cytosol | 3.5.1.10 | NZ_LR699004_1_4198 | -
FTHFLi: Formate-tetrahydrofolate ligase | ATP + Formate + 5,6,7,8-Tetrahydrofolate => 10-Formyltetrahydrofolate + ADP + Phosphate | cytosol | 6.3.4.3 | NZ_LR699004_1_2299 or NZ_LR699004_1_3296 | -
GLUFORT: Formimidoyltransferase cyclodeaminase | L-Glutamate + 5forthf c <=> H+ + 5,6,7,8-Tetrahydrofolate + N-Formimidoyl-L-glutamate | cytosol | 4.3.1.4 | NZ_LR699004_1_359 | -
GLYCL: Glycine Cleavage System | Glycine + NAD+ + 5,6,7,8-Tetrahydrofolate => CO2 + 5,10-Methylenetetrahydrofolate + NADH + Ammonium | cytosol | 2.1.2.10 | NZ_LR699004_1_3299 or (NZ_LR699004_1_1306 and NZ_LR699004_1_3299) or (NZ_LR699004_1_2155 and NZ_LR699004_1_3299) or (NZ_LR699004_1_2155 and NZ_LR699004_1_4082) or (NZ_LR699004_1_1306 and NZ_LR699004_1_3299 and NZ_LR699004_1_883) or (NZ_LR699004_1_2155 and NZ_LR699004_1_4082 and NZ_LR699004_1_883) | -
MTHFD: Methylenetetrahydrofolate dehydrogenase (NADP) | 5,10-Methylenetetrahydrofolate + NADP+ <=> 5,10-Methenyltetrahydrofolate + NADPH | cytosol | 1.5.1.5 | NZ_LR699004_1_2299 | -
THFAT: Tetrahydrofolate aminomethyltransferase | H2O + 5,10-Methenyltetrahydrofolate => 5-Formyltetrahydrofolate + H+ | cytosol | 2.1.2.10 | NZ_LR699004_1_3765 | -
FTHFCL: 5 formethyltetrahydrofolate cyclo ligase | 5-Formyltetrahydrofolate + ATP => ADP + 5,10-Methenyltetrahydrofolate + Phosphate | cytosol | 6.3.3.2 | NZ_LR699004_1_2946 | -
GLUFT: 5-Formyltetrahydrofolate | 5-Formyltetrahydrofolate + L-Glutamate + H+ => 5,6,7,8-Tetrahydrofolate + N-Formyl-L-glutamate | cytosol | 2.1.2.5 | NZ_LR699004_1_359 | -
MTHFR3: 5 10 methylenetetrahydrofolatereductase  NADPH | 2 H+ + 5,10-Methylenetetrahydrofolate + NADPH => 5-Methyltetrahydrofolate + NADP+ | cytosol | 1.5.1.20 | NZ_LR699004_1_3466 | -
GCALDD: Glycolaldehyde dehydrogenase | Glycolaldehyde + H2O + NAD+ => Glycolate + 2 H+ + NADH | cytosol | 1.2.1.21 | NZ_LR699004_1_1837 | -
HPPK: 2-amino-4-hydroxy-6-hydroxymethyldihydropteridine diphosphokinase | ATP + 2 Amino 4 hydroxy 6 hydroxymethyl 7 8 dihydropteridine => AMP + H+ + 2 Amino 4 hydroxy 6 hydroxymethyl 7 8 dihydropteridine diphosphate C7H8N5O8P2 | cytosol | - | - | -
FOLD3: Dihydropteroate synthase | 4-Aminobenzoate + 2 Amino 4 hydroxy 6 hydroxymethyl 7 8 dihydropteridine diphosphate C7H8N5O8P2 => Dihydropteroate + Diphosphate | cytosol | 2.5.1.15 | NZ_LR699004_1_525 | -

Genes: NZ_LR699004_1_1616, NZ_LR699004_1_2003, NZ_LR699004_1_525, NZ_LR699004_1_2946, NZ_LR699004_1_4198, NZ_LR699004_1_2299, NZ_LR699004_1_3296, NZ_LR699004_1_1837, NZ_LR699004_1_359, NZ_LR699004_1_3299, NZ_LR699004_1_1306, NZ_LR699004_1_2155, NZ_LR699004_1_4082, NZ_LR699004_1_883, NZ_LR699004_1_361, NZ_LR699004_1_3466, NZ_LR699004_1_3765